De Novo Triacylglycerol Biosynthesis TG(20:4(8Z,11Z,14Z,17Z)/18:4(6Z,9Z,12Z,15Z)/22:5(7Z,10Z,13Z,16Z,19Z)) (PW140621)

Organism: Mus musculus
Category: Metabolic
Propagated by homology from PW026868

Summary:
A triglyceride (TG, triacylglycerol, TAG, or triacylglyceride) is an ester derived from glycerol and three fatty acids. Triglycerides are the main constituents of body fat in humans and other animals, as well as vegetable fat. They are also present in the blood to enable the bidirectional transference of adipose fat and blood glucose from the liver, and are a major component of human skin oils. (Wikipedia) De novo biosynthesis of triglycerides is also known as the phosphatidic acid pathway, and it is mainly associated with the liver and adipose tissue. All membrane-localized enzymes are coloured dark green in the image. First, dihydroxyacetone phosphate (or glycerone phosphate) from glycolysis is used by the cytosolic enzyme glycerol-3-phosphate dehydrogenase [NAD(+)] to synthesize sn-glycerol 3-phosphate. Second, the mitochondrial outer membrane enzyme glycerol-3-phosphate acyltransferase esterifies an acyl-group to the sn-1 position of sn-glycerol 3-phosphate to form 1-acyl-sn-glycerol 3-phosphate (lysophosphatidic acid or LPA). The next three steps are localized to the endoplasmic reticulum membrane. The enzyme 1-acyl-sn-glycerol-3-phosphate acyltransferase converts LPA into phosphatidic acid (1,2-diacyl-sn-glycerol 3-phosphate) by esterifying an acyl-group to the sn-2 position of the glycerol backbone. Next, magnesium-dependent phosphatidate phosphatase catalyzes the conversion of phosphatidic acid into diacylglycerol. Last, the enzyme diacylglycerol O-acyltransferase synthesizes triacylglycerol from diacylglycerol and a fatty acyl-CoA.

Reactions among these elements:
1. Dihydroxyacetone phosphate + NADH => Glycerol 3-phosphate + NAD; enzyme: Glycerol-3-phosphate dehydrogenase [NAD(+)], cytoplasmic (Gpd1)
2. Eicosatetraenoyl-CoA + Glycerol 3-phosphate => Coenzyme A + LysoPA(20:4(8Z,11Z,14Z,17Z)/0:0); enzyme: Glycerol-3-phosphate acyltransferase (Gpam)
3. LysoPA(20:4(8Z,11Z,14Z,17Z)/0:0) + Stearidonoyl-CoA => Coenzyme A + PA(20:4(8Z,11Z,14Z,17Z)/18:4(6Z,9Z,12Z,15Z)); enzyme: 1-Acyl-sn-glycerol-3-phosphate acyltransferase
4. PA(20:4(8Z,11Z,14Z,17Z)/18:4(6Z,9Z,12Z,15Z)) + Water => DG(20:4(8Z,11Z,14Z,17Z)/18:4(6Z,9Z,12Z,15Z)/0:0) + Phosphate; enzyme: Phosphatidate phosphatase
5. DG(20:4(8Z,11Z,14Z,17Z)/18:4(6Z,9Z,12Z,15Z)/0:0) + Clupanodonoyl-CoA => TG(20:4(8Z,11Z,14Z,17Z)/18:4(6Z,9Z,12Z,15Z)/22:5(7Z,10Z,13Z,16Z,19Z)) + Coenzyme A; enzyme: Diacylglycerol O-acyltransferase

Proteins:
Glycerol-3-phosphate dehydrogenase [NAD(+)], cytoplasmic (Gpd1, P13707); Glycerol-3-phosphate dehydrogenase [NAD(+)], cytoplasmic (Gpd1, Q5DTS5); Glycerol-3-phosphate acyltransferase; 1-acyl-sn-glycerol-3-phosphate acyltransferase

Genes in the diagram:
Gpam, Agpat1, Lpin1, Dgat1

Metabolites:
Clupanodonoyl-CoA; Coenzyme A; DG(20:4(8Z,11Z,14Z,17Z)/18:4(6Z,9Z,12Z,15Z)/0:0); Dihydroxyacetone phosphate; Eicosatetraenoyl-CoA; Glycerol 3-phosphate; Hydrogen Ion; LysoPA(20:4(8Z,11Z,14Z,17Z)/0:0); NAD; NADH; PA(20:4(8Z,11Z,14Z,17Z)/18:4(6Z,9Z,12Z,15Z)); Phosphate; Stearidonoyl-CoA; TG(20:4(8Z,11Z,14Z,17Z)/18:4(6Z,9Z,12Z,15Z)/22:5(7Z,10Z,13Z,16Z,19Z)); Water